Published model iJO1366: Alternate Carbon
Organism: Escherichia coli str. K-12 substr. MG1655
2 reactions and 1 gene.
The model file names no subsystems; reactions are grouped by the subsystem or pathway that their identifiers have in BiGG, VMH, KEGG or MetaCyc, so a group may be only a fragment of its pathway.

1. aconitate isomerase (spontaneous) (ACONIs), EC 5.3.3.7
   trans-Aconitate ⇌ cis-Aconitate  (cytoplasm)
   Genes: none (spontaneous)

2. Trans-aconitate methyltransferase (ACONMT), EC 2.1.1.144
   trans-Aconitate + S-Adenosyl-L-methionine → E-3-carboxy-2-pentenedioate 6-methyl ester + S-Adenosyl-L-homocysteine  (cytoplasm)
   Genes: tam